One subsystem of Yersinia pestis CO92 (ModelSEED/ProjectNotebooks), a genome-scale metabolic model of Yersinia pestis CO92: 8 reactions and 7 genes.
The model file names no subsystems; reactions are grouped by the subsystem or pathway that their identifiers have in BiGG, VMH, KEGG or MetaCyc, so a group may be only a fragment of its pathway.

reaction | equation | compartment | EC | gene rule | PMID
L-Tyrosine carboxy-lyase | H+ + L-Tyrosine → Tyramine + CO2 | cytosol | 4.1.1.25, 4.1.1.28 | peg_1317 | -
rxn01203 | 2,4-Dihydroxyhept-2-enedioate → 4-Oxobutanoate + Pyruvate | cytosol | 4.1.2.- | peg_1850 | -
3-Hydroxyphenylacetate,NADH:oxygen oxidoreductase (3-hydroxylating) | O2 + NADH + H+ + 3-Hydroxyphenylacetate → Homoprotocatechuate + H2O + NAD | cytosol | 1.14.13.3, 1.14.14.9 | peg_1852 | -
3,4-Dihydroxyphenylacetate:oxygen 2,3-oxidoreductase (decyclizing) | Homoprotocatechuate + O2 → H+ + 5-Carboxymethyl-2-hydroxymuconic semialdehyde | cytosol | 1.13.11.15 | peg_1847 | -
5-carboxymethyl-2-hydroxymuconic-semialdehyde:NAD+ oxidoreductase | H2O + NAD + 5-Carboxymethyl-2-hydroxymuconic semialdehyde ⇌ NADH + 5-Carboxymethyl-2-hydroxymuconate + 2 H+ | cytosol | 1.1.1.312, 1.2.1.45, 1.2.1.60 | peg_1846 | -
5-Carboxymethyl-2-hydroxymuconate | 5-Carboxymethyl-2-hydroxymuconate ⇌ 5-Carboxy-2-oxohept-3-enedioate | cytosol | 5.3.3.10 | peg_1848 | -
4-hydroxyphenylacetate,NADH:oxygen oxidoreductase (3-hydroxylating) | O2 + NADH + H+ + 4-Hydroxyphenylacetate → Homoprotocatechuate + H2O + NAD | cytosol | 1.14.13.3, 1.14.14.9 | peg_1852 | -
rxn02883 | 2,4-Dihydroxyhept-2-enedioate → H2O + 2-Oxohept-3-enedioate | cytosol | 4.2.1.- | peg_1849 | -

Subsystem: Tyrosine metabolism